# De Novo Triacylglycerol Biosynthesis TG(20:0/13:0/i-14:0) (SMP0109109, PW110152)

Organism: Bos taurus
Category: Metabolite Pathway / Metabolic
Propagated by homology from SMP0033641

## Reactions and transport
1. NADH + Dihydroxyacetone phosphate + Hydrogen Ion => NAD + Glycerol 3-phosphate; catalysed by Glycerol-3-phosphate dehydrogenase [NAD(+)], cytoplasmic (GPD1)
2. Eicosanoyl-CoA + Glycerol 3-phosphate => Coenzyme A + LPA(20:0/0:0); catalysed by Dihydroxyacetone phosphate acyltransferase (GNPAT)
3. Transport: LPA(20:0/0:0) [Mitochondrial Outer Membrane] => LPA(20:0/0:0) [Endoplasmic Reticulum Membrane]
4. LPA(20:0/0:0) + Tridecanoyl-CoA => Coenzyme A + PA(20:0/13:0); catalysed by 1-acyl-sn-glycerol-3-phosphate acyltransferase alpha (AGPAT1)
5. Water + PA(20:0/13:0) => Phosphate + DG(20:0/13:0/0:0); catalysed by Lipin 1 (LPIN1)
6. Isotetradecanoyl-CoA + DG(20:0/13:0/0:0) => Coenzyme A + TG(20:0/13:0/i-14:0); catalysed by Diacylglycerol O-acyltransferase 1 (DGAT1)

## Linked pathways
Glycolysis via Dihydroxyacetone phosphate

## Proteins
Glycerol-3-phosphate dehydrogenase [NAD(+)], cytoplasmic (GPD1, Q5EA88); Dihydroxyacetone phosphate acyltransferase (GNPAT, A4IF87); Lipin 1 (LPIN1, E1BPE8); Diacylglycerol O-acyltransferase 1 (DGAT1, Q8MK44); 1-acyl-sn-glycerol-3-phosphate acyltransferase alpha (AGPAT1, Q95JH2)

## Metabolites
Coenzyme A; DG(20:0/13:0/0:0); Dihydroxyacetone phosphate; Eicosanoyl-CoA; Glycerol 3-phosphate; Hydrogen Ion; Isotetradecanoyl-CoA; LPA(20:0/0:0); NAD; NADH; PA(20:0/13:0); Phosphate; TG(20:0/13:0/i-14:0); Tridecanoyl-CoA; Water

## Description
A triglyceride (TG, triacylglycerol, TAG, or triacylglyceride) is an ester derived from glycerol and three fatty acids. Triglycerides are the main constituents of body fat in humans and other animals, as well as vegetable fat. They are also present in the blood to enable the bidirectional transference of adipose fat and blood glucose from the liver, and are a major component of human skin oils (Wikipedia). De novo biosynthesis of triglycerides is also known as the phosphatidic acid pathway, and it is mainly associated with the liver and adipose tissue. All membrane-localized enzymes are coloured dark green in the image. First, dihydroxyacetone phosphate (or glycerone phosphate) from glycolysis is used by the cytosolic enzyme glycerol-3-phosphate dehydrogenase [NAD(+)] to synthesize sn-glycerol 3-phosphate. Second, the mitochondrial outer membrane enzyme glycerol-3-phosphate acyltransferase esterifies an acyl-group to the sn-1 position of sn-glycerol 3-phosphate to form 1-acyl-sn-glycerol 3-phosphate (lysophosphatidic acid or LPA). The next three steps are localized to the endoplasmic reticulum membrane. The enzyme 1-acyl-sn-glycerol-3-phosphate acyltransferase converts LPA into phosphatidic acid (1,2-diacyl-sn-glycerol 3-phosphate) by esterifying an acyl-group to the sn-2 position of the glycerol backbone. Next, magnesium-dependent phosphatidate phosphatase catalyzes the conversion of phosphatidic acid into diacylglycerol. Last, the enzyme diacylglycerol O-acyltransferase synthesizes triacylglycerol from diacylglycerol and a fatty acyl-CoA.

## References
PMID 8944226, PMID 16305752, PMID 11860120, PMID 19393038, PMID 11827942, PMID 12077321